# De Novo Triacylglycerol Biosynthesis TG(18:1(11Z)/24:0/20:3(5Z,8Z,11Z)) (SMP0021765, PW022640)

Organism: Homo sapiens
Category: Metabolite Pathway / Metabolic

## Description
A triglyceride (TG, triacylglycerol, TAG, or triacylglyceride) is an ester derived from glycerol and three fatty acids. Triglycerides are the main constituents of body fat in humans and other animals, as well as vegetable fat. They are also present in the blood to enable the bidirectional transference of adipose fat and blood glucose from the liver, and are a major component of human skin oils. (Wikipedia) De novo biosynthesis of triglycerides is also known as the phosphatidic acid pathway, and it is mainly associated with the liver and adipose tissue. All membrane-localized enzymes are coloured dark green in the image. First, dihydroxyacetone phosphate (or glycerone phosphate) from glycolysis is used by the cytosolic enzyme glycerol-3-phosphate dehydrogenase [NAD(+)] to synthesize sn-glycerol 3-phosphate. Second, the mitochondrial outer membrane enzyme glycerol-3-phosphate acyltransferase esterifies an acyl-group to the sn-1 position of sn-glycerol 3-phosphate to form 1-acyl-sn-glycerol 3-phosphate (lysophosphatidic acid or LPA). The next three steps are localized to the endoplasmic reticulum membrane. The enzyme 1-acyl-sn-glycerol-3-phosphate acyltransferase converts LPA into phosphatidic acid (1,2-diacyl-sn-glycerol 3-phosphate) by esterifying an acyl-group to the sn-2 position of the glycerol backbone. Next, magnesium-dependent phosphatidate phosphatase catalyzes the conversion of phosphatidic acid into diacylglycerol. Last, the enzyme diacylglycerol O-acyltransferase synthesizes triacylglycerol from diacylglycerol and a fatty acyl-CoA.

## Steps
1. NADH + Dihydroxyacetone phosphate + Hydrogen Ion => NAD + Glycerol 3-phosphate; catalyst: Glycerol-3-phosphate dehydrogenase [NAD(+)], cytoplasmic (GPD1)
2. Glycerol 3-phosphate + cis-Vaccenoyl-CoA => Coenzyme A + LPA(18:1(11Z)/0:0); catalyst: Glycerol-3-phosphate acyltransferase 1, mitochondrial (GPAM)
3. Tetracosanoyl-CoA + LPA(18:1(11Z)/0:0) => Coenzyme A + PA(18:1(11Z)/24:0); catalyst: 1-acyl-sn-glycerol-3-phosphate acyltransferase alpha (AGPAT1)
4. Water + PA(18:1(11Z)/24:0) => DG(18:1(11Z)/24:0/0:0) + Phosphate; catalyst: Phosphatidate phosphatase LPIN1 (LPIN1)
5. Meadoyl-CoA + DG(18:1(11Z)/24:0/0:0) => Coenzyme A + TG(18:1(11Z)/24:0/20:3(5Z,8Z,11Z)); catalyst: Diacylglycerol O-acyltransferase 1 (DGAT1)

## Linked pathways
Glycolysis via Dihydroxyacetone phosphate

## Proteins
Glycerol-3-phosphate acyltransferase 1, mitochondrial (GPAM, Q9HCL2); Glycerol-3-phosphate dehydrogenase [NAD(+)], cytoplasmic (GPD1, P21695); 1-acyl-sn-glycerol-3-phosphate acyltransferase alpha (AGPAT1, Q99943); Diacylglycerol O-acyltransferase 1 (DGAT1, O75907); Phosphatidate phosphatase LPIN1 (LPIN1, Q14693)

## Metabolites
Coenzyme A; DG(18:1(11Z)/24:0/0:0); Dihydroxyacetone phosphate; Glycerol 3-phosphate; Hydrogen Ion; LPA(18:1(11Z)/0:0); Meadoyl-CoA; NAD; NADH; PA(18:1(11Z)/24:0); Phosphate; TG(18:1(11Z)/24:0/20:3(5Z,8Z,11Z)); Tetracosanoyl-CoA; Water; cis-Vaccenoyl-CoA

## References
PMID 18238778, PMID 21873652, PMID 16214399, PMID 8944226, PMID 24549054, PMID 7772607, PMID 14702039, PMID 17974005